2-Oxocarboxylic acid metabolism - Janibacter sp. YB324
KEGG pathway jay01210
Organism: Janibacter sp. YB324 (Prokaryotes > Bacteria > Actinomycetota > Janibacter)
The steps and any description are KEGG's general ones. This genome's genes are matched to them by orthology.
Only part of this genome's gene assignments is listed here.
Class: Pathway map

[Valine/isoleucine biosynthesis, pyruvate => valine / 2-oxobutanoate => isoleucine (module M00019, complete in this genome)]
(1) Pyruvate => (S)-2-Acetolactate. (S)-2-Acetolactate + CO2 <=> 2 Pyruvate (R00226, EC 2.2.1.6). Catalysed by acetolactate synthase I/II/III large subunit: H7A72_04610; acetolactate synthase I/III small subunit: ilvN (H7A72_04615).
(2) (S)-2-Acetolactate <=> 3-Hydroxy-3-methyl-2-oxobutanoic acid (R05071, EC 1.1.1.86). Catalysed by ketol-acid reductoisomerase: ilvC (H7A72_04620).
(3) 3-Hydroxy-3-methyl-2-oxobutanoic acid => (R)-2,3-Dihydroxy-3-methylbutanoate. (R)-2,3-Dihydroxy-3-methylbutanoate + NADP+ <=> 3-Hydroxy-3-methyl-2-oxobutanoic acid + NADPH + H+ (R04440, EC 1.1.1.86). Catalysed by ketol-acid reductoisomerase: ilvC.
- Alternative to steps 2-3: (S)-2-Acetolactate => (R)-2,3-Dihydroxy-3-methylbutanoate. (R)-2,3-Dihydroxy-3-methylbutanoate + NADP+ <=> (S)-2-Acetolactate + NADPH + H+ (R04439, EC 1.1.1.86). Catalysed by ketol-acid reductoisomerase: ilvC.
(4) (R)-2,3-Dihydroxy-3-methylbutanoate => 3-Methyl-2-oxobutanoic acid. (R)-2,3-Dihydroxy-3-methylbutanoate <=> 3-Methyl-2-oxobutanoic acid + H2O (R04441, EC 4.2.1.9). Catalysed by dihydroxy-acid dehydratase: ilvD (H7A72_04630).
(5) 3-Methyl-2-oxobutanoic acid <=> L-Valine. L-Valine + 2-Oxoglutarate <=> 3-Methyl-2-oxobutanoic acid + L-Glutamate (R01214, EC 2.6.1.42). Catalysed by branched-chain amino acid aminotransferase: H7A72_04640, H7A72_07130.
(6) New starting compound: 2-Oxobutanoate => (S)-2-Aceto-2-hydroxybutanoate. Pyruvate + 2-Oxobutanoate <=> (S)-2-Aceto-2-hydroxybutanoate + CO2 (R08648, EC 2.2.1.6). Catalysed by acetolactate synthase I/II/III large subunit: H7A72_04610; acetolactate synthase I/III small subunit: ilvN.
(7) (S)-2-Aceto-2-hydroxybutanoate <=> (R)-3-Hydroxy-3-methyl-2-oxopentanoate (R05069, EC 1.1.1.86). Catalysed by ketol-acid reductoisomerase: ilvC.
(8) (R)-3-Hydroxy-3-methyl-2-oxopentanoate => (R)-2,3-Dihydroxy-3-methylpentanoate. (R)-2,3-Dihydroxy-3-methylpentanoate + NADP+ <=> (R)-3-Hydroxy-3-methyl-2-oxopentanoate + NADPH + H+ (R05068, EC 1.1.1.86). Catalysed by ketol-acid reductoisomerase: ilvC.
(9) (R)-2,3-Dihydroxy-3-methylpentanoate => (S)-3-Methyl-2-oxopentanoic acid. (R)-2,3-Dihydroxy-3-methylpentanoate <=> (S)-3-Methyl-2-oxopentanoic acid + H2O (R05070, EC 4.2.1.9). Catalysed by dihydroxy-acid dehydratase: ilvD.
(10) (S)-3-Methyl-2-oxopentanoic acid <=> L-Isoleucine. L-Isoleucine + 2-Oxoglutarate <=> (S)-3-Methyl-2-oxopentanoic acid + L-Glutamate (R02199, EC 2.6.1.42). Catalysed by branched-chain amino acid aminotransferase: H7A72_04640, H7A72_07130.

[Citrate cycle, first carbon oxidation, oxaloacetate => 2-oxoglutarate (module M00010, complete in this genome)]
(1) Oxaloacetate + Acetyl-CoA => Citrate. Citrate + CoA <=> Acetyl-CoA + H2O + Oxaloacetate (R00351, EC 2.3.3.1). Catalysed by citrate synthase: H7A72_01945, H7A72_03435.
(2) Citrate => Isocitrate. Citrate <=> cis-Aconitate + H2O (R01325, EC 4.2.1.3). Catalysed by aconitate hydratase: H7A72_06920. Then: Isocitrate <=> cis-Aconitate + H2O (R01900, EC 4.2.1.3). Catalysed by aconitate hydratase: H7A72_06920. Alternatively: Citrate <=> Isocitrate (R01324, EC 4.2.1.3). Catalysed by aconitate hydratase: H7A72_06920.
(3) Isocitrate => 2-Oxoglutarate. Isocitrate + NADP+ <=> Oxalosuccinate + NADPH + H+ (R01899, EC 1.1.1.42). Catalysed by isocitrate dehydrogenase: H7A72_11885. Then: Oxalosuccinate <=> 2-Oxoglutarate + CO2 (R00268, EC 1.1.1.42). Catalysed by isocitrate dehydrogenase: H7A72_11885. Alternatively: Isocitrate + NADP+ <=> 2-Oxoglutarate + CO2 + NADPH + H+ (R00267, EC 1.1.1.42). Catalysed by isocitrate dehydrogenase: H7A72_11885.

[Ornithine biosynthesis, glutamate => ornithine (module M00028, complete in this genome)]
(1) L-Glutamate => N-Acetyl-L-glutamate. Acetyl-CoA + L-Glutamate <=> CoA + N-Acetyl-L-glutamate (R00259, EC 2.3.1.1). Catalysed by amino-acid N-acetyltransferase: H7A72_12980; glutamate N-acetyltransferase / amino-acid N-acetyltransferase: argJ (H7A72_09170); N-acetylglutamate synthase: H7A72_03420.
(2) N-Acetyl-L-glutamate => N-Acetyl-L-glutamate 5-phosphate. ATP + N-Acetyl-L-glutamate <=> ADP + N-Acetyl-L-glutamate 5-phosphate (R02649, EC 2.7.2.8). Catalysed by acetylglutamate kinase: argB (H7A72_09165).
(3) N-Acetyl-L-glutamate 5-phosphate => N-Acetyl-L-glutamate 5-semialdehyde. N-Acetyl-L-glutamate 5-semialdehyde + Orthophosphate + NADP+ <=> N-Acetyl-L-glutamate 5-phosphate + NADPH + H+ (R03443, EC 1.2.1.38). Catalysed by N-acetyl-gamma-glutamyl-phosphate reductase: H7A72_09175.
(4) N-Acetyl-L-glutamate 5-semialdehyde => N-Acetylornithine. N-Acetylornithine + 2-Oxoglutarate <=> N-Acetyl-L-glutamate 5-semialdehyde + L-Glutamate (R02283, EC 2.6.1.11). Catalysed by acetylornithine/N-succinyldiaminopimelate aminotransferase: H7A72_09160.
(5) N-Acetylornithine => L-Ornithine. N-Acetylornithine + L-Glutamate <=> L-Ornithine + N-Acetyl-L-glutamate (R02282, EC 2.3.1.35). Catalysed by glutamate N-acetyltransferase / amino-acid N-acetyltransferase: argJ.

[Leucine biosynthesis, 2-oxoisovalerate => 2-oxoisocaproate (module M00432, complete in this genome)]
(1) 3-Methyl-2-oxobutanoic acid + Acetyl-CoA => alpha-Isopropylmalate. alpha-Isopropylmalate + CoA <=> Acetyl-CoA + 3-Methyl-2-oxobutanoic acid + H2O (R01213, EC 2.3.3.13). Catalysed by 2-isopropylmalate synthase: H7A72_04650, leuA (H7A72_09640).
(2) alpha-Isopropylmalate => (2R,3S)-3-Isopropylmalate. alpha-Isopropylmalate <=> 2-Isopropylmaleate + H2O (R03968, EC 4.2.1.33). Catalysed by 3-isopropylmalate/(R)-2-methylmalate dehydratase large subunit: leuC (H7A72_04710); 3-isopropylmalate/(R)-2-methylmalate dehydratase small subunit: leuD (H7A72_04715). Then: (2R,3S)-3-Isopropylmalate <=> 2-Isopropylmaleate + H2O (R04001, EC 4.2.1.33). Catalysed by 3-isopropylmalate/(R)-2-methylmalate dehydratase large subunit: leuC; 3-isopropylmalate/(R)-2-methylmalate dehydratase small subunit: leuD.
(3) (2R,3S)-3-Isopropylmalate => 4-Methyl-2-oxopentanoate. (2R,3S)-3-Isopropylmalate + NAD+ <=> (2S)-2-Isopropyl-3-oxosuccinate + NADH + H+ (R04426, EC 1.1.1.85). Catalysed by 3-isopropylmalate dehydrogenase: H7A72_04635. Then: 4-Methyl-2-oxopentanoate + CO2 <=> (2S)-2-Isopropyl-3-oxosuccinate (R01652). Non-enzymatic.

[Ectoine biosynthesis, aspartate => ectoine (module M00033, partly present)]
(1) L-Aspartate => 4-Phospho-L-aspartate. ATP + L-Aspartate <=> ADP + 4-Phospho-L-aspartate (R00480, EC 2.7.2.4). Catalysed by aspartate kinase: H7A72_13770.
(2) 4-Phospho-L-aspartate => L-Aspartate 4-semialdehyde. L-Aspartate 4-semialdehyde + Orthophosphate + NADP+ <=> 4-Phospho-L-aspartate + NADPH + H+ (R02291, EC 1.2.1.11). Catalysed by aspartate-semialdehyde dehydrogenase: H7A72_09685, H7A72_13765.
(3) L-Aspartate 4-semialdehyde => L-2,4-Diaminobutanoate. L-Glutamate + L-Aspartate 4-semialdehyde <=> 2-Oxoglutarate + L-2,4-Diaminobutanoate (R06977, EC 2.6.1.76). Catalysed by diaminobutyrate-2-oxoglutarate transaminase: ectB (H7A72_07640).
(4) L-2,4-Diaminobutanoate => N(gamma)-Acetyldiaminobutyrate. Reaction R06978.
(5) N(gamma)-Acetyldiaminobutyrate => Ectoine. N(gamma)-Acetyldiaminobutyrate <=> H2O + Ectoine (R06979, EC 4.2.1.108). Catalysed by L-ectoine synthase: H7A72_07635.

[Isoleucine biosynthesis, pyruvate => 2-oxobutanoate (module M00535, partly present)]
(1) Pyruvate => (R)-2-Methylmalate. Reaction R07399.
(2) (R)-2-Methylmalate => 2-Methylmaleate. (R)-2-Methylmalate <=> 2-Methylmaleate + H2O (R03896, EC 4.2.1.35). Catalysed by 3-isopropylmalate/(R)-2-methylmalate dehydratase large subunit: leuC; 3-isopropylmalate/(R)-2-methylmalate dehydratase small subunit: leuD.
(3) 2-Methylmaleate => D-erythro-3-Methylmalate. 2-Methylmaleate + H2O <=> D-erythro-3-Methylmalate (R03898, EC 4.2.1.35). Catalysed by 3-isopropylmalate/(R)-2-methylmalate dehydratase large subunit: leuC; 3-isopropylmalate/(R)-2-methylmalate dehydratase small subunit: leuD.
(4) D-erythro-3-Methylmalate => 2-Oxobutanoate. 2-Oxobutanoate + CO2 + NADH + H+ <=> D-erythro-3-Methylmalate + NAD+ (R00994, EC 1.1.1.85). Catalysed by 3-isopropylmalate dehydrogenase: H7A72_04635.

[Further reactions]
- 2-Oxoglutarate <=> L-Glutamate. L-Alanine + 2-Oxoglutarate <=> Pyruvate + L-Glutamate (R00258, EC 2.6.1.2). Catalysed by alanine-synthesizing transaminase: H7A72_13935.
- 2-Oxoglutarate => Succinyl-CoA. 2 Reduced ferredoxin + Succinyl-CoA + CO2 + 2 H+ <=> 2 Oxidized ferredoxin + 2-Oxoglutarate + CoA (R01197, EC 1.2.7.11, 1.2.7.3). Catalysed by 2-oxoglutarate/2-oxoacid ferredoxin oxidoreductase subunit alpha: H7A72_02435; 2-oxoglutarate/2-oxoacid ferredoxin oxidoreductase subunit beta: H7A72_02430.
- 2-Oxoglutarate => Succinyl-CoA. 2-Oxoglutarate + CoA + NAD+ <=> Succinyl-CoA + CO2 + NADH + H+ (R08549, EC 1.2.1.105). Catalysed by dihydrolipoyl dehydrogenase: lpdA (H7A72_06520), lpdA (H7A72_10305); multifunctional 2-oxoglutarate metabolism enzyme: H7A72_04050.
- 2-Oxoadipate => Glutaryl-CoA. 2-Oxoadipate + CoA + NAD+ <=> Glutaryl-CoA + CO2 + NADH + H+ (R01933, EC 1.2.1.-). Catalysed by dihydrolipoyl dehydrogenase: lpdA.
- Pyruvate => Acetyl-CoA. Pyruvate + CoA + NAD+ <=> Acetyl-CoA + CO2 + NADH + H+ (R00209, EC 1.2.1.104). Catalysed by pyruvate dehydrogenase E1 component: aceE (H7A72_09395); dihydrolipoyl dehydrogenase: lpdA; pyruvate dehydrogenase E2 component (dihydrolipoyllysine-residue acetyltransferase): sucB (H7A72_06510).
- Pyruvate => Acetyl-CoA. 2 Reduced ferredoxin + Acetyl-CoA + CO2 + 2 H+ <=> 2 Oxidized ferredoxin + Pyruvate + CoA (R01196, EC 1.2.7.11). Catalysed by 2-oxoglutarate/2-oxoacid ferredoxin oxidoreductase subunit alpha: H7A72_02435; 2-oxoglutarate/2-oxoacid ferredoxin oxidoreductase subunit beta: H7A72_02430.
- 3-Methyl-2-oxobutanoic acid => 2-Methylpropanoyl-CoA. 3-Methyl-2-oxobutanoic acid + CoA + NAD+ <=> 2-Methylpropanoyl-CoA + CO2 + NADH + H+ (R01210, EC 1.2.1.25). Catalysed by 2-oxoisovalerate dehydrogenase E1 component subunit alpha: pdhA (H7A72_14310); 2-oxoisovalerate dehydrogenase E1 component subunit beta: H7A72_14305; dihydrolipoyl dehydrogenase: lpdA; 2-oxoisovalerate dehydrogenase E2 component (dihydrolipoyl transacylase): H7A72_14300.
- 2-Oxobutanoate <=> (S)-2-Aminobutanoate. (S)-2-Aminobutanoate + 2-Oxoglutarate <=> 2-Oxobutanoate + L-Glutamate (R10991, EC 2.6.1.42). Catalysed by branched-chain amino acid aminotransferase: H7A72_04640, H7A72_07130.
- (S)-3-Methyl-2-oxopentanoic acid => (S)-2-Methylbutanoyl-CoA. (S)-3-Methyl-2-oxopentanoic acid + CoA + NAD+ <=> (S)-2-Methylbutanoyl-CoA + CO2 + NADH + H+ (R03171, EC 1.2.1.25). Catalysed by 2-oxoisovalerate dehydrogenase E1 component subunit alpha: pdhA; 2-oxoisovalerate dehydrogenase E1 component subunit beta: H7A72_14305; dihydrolipoyl dehydrogenase: lpdA; 2-oxoisovalerate dehydrogenase E2 component (dihydrolipoyl transacylase): H7A72_14300.
- alpha-Isopropylmalate => (2R,3S)-3-Isopropylmalate. (2R,3S)-3-Isopropylmalate <=> alpha-Isopropylmalate (R10170, EC 4.2.1.33). Catalysed by 3-isopropylmalate/(R)-2-methylmalate dehydratase large subunit: leuC; 3-isopropylmalate/(R)-2-methylmalate dehydratase small subunit: leuD.
- (2R,3S)-3-Isopropylmalate => 4-Methyl-2-oxopentanoate. (2R,3S)-3-Isopropylmalate + NAD+ <=> 4-Methyl-2-oxopentanoate + CO2 + NADH + H+ (R10052, EC 1.1.1.85). Catalysed by 3-isopropylmalate dehydrogenase: H7A72_04635.
- 4-Methyl-2-oxopentanoate <=> L-Leucine. L-Leucine + 2-Oxoglutarate <=> 4-Methyl-2-oxopentanoate + L-Glutamate (R01090, EC 2.6.1.42). Catalysed by branched-chain amino acid aminotransferase: H7A72_04640, H7A72_07130.
- 4-Methyl-2-oxopentanoate => 3-Methylbutanoyl-CoA. 4-Methyl-2-oxopentanoate + CoA + NAD+ <=> 3-Methylbutanoyl-CoA + CO2 + NADH + H+ (R01651, EC 1.2.1.25). Catalysed by 2-oxoisovalerate dehydrogenase E1 component subunit alpha: pdhA; 2-oxoisovalerate dehydrogenase E1 component subunit beta: H7A72_14305; dihydrolipoyl dehydrogenase: lpdA; 2-oxoisovalerate dehydrogenase E2 component (dihydrolipoyl transacylase): H7A72_14300.
- 2-(2'-Methylthio)ethylmalic acid <=> 3-(2'-Methylthio)ethylmalic acid (R08620, EC 4.2.1.170). Catalysed by 3-isopropylmalate/(R)-2-methylmalate dehydratase large subunit: leuC.
- Links 2-Oxo-5-methylthiopentanoic acid and Homomethionine. 2-Oxo-5-methylthiopentanoic acid + L-Amino acid <=> Homomethionine + 2-Oxo acid (R08622, EC 2.6.1.-). Catalysed by branched-chain amino acid aminotransferase: H7A72_04640, H7A72_07130.
- 2-(3'-Methylthio)propylmalic acid <=> 3-(3'-Methylthio)propylmalic acid (R08624, EC 4.2.1.170). Catalysed by 3-isopropylmalate/(R)-2-methylmalate dehydratase large subunit: leuC.
- Links 2-Oxo-6-methylthiohexanoic acid and Dihomomethionine. 2-Oxo-6-methylthiohexanoic acid + L-Amino acid <=> Dihomomethionine + 2-Oxo acid (R08626, EC 2.6.1.-). Catalysed by branched-chain amino acid aminotransferase: H7A72_04640, H7A72_07130.
- 2-(4'-Methylthio)butylmalic acid <=> 3-(4'-Methylthio)butylmalic acid (R08628, EC 4.2.1.170). Catalysed by 3-isopropylmalate/(R)-2-methylmalate dehydratase large subunit: leuC.
- 2-(5'-Methylthio)pentylmalic acid <=> 3-(5'-Methylthio)pentylmalic acid (R08634, EC 4.2.1.170). Catalysed by 3-isopropylmalate/(R)-2-methylmalate dehydratase large subunit: leuC.
- 2-(6'-Methylthio)hexylmalic acid <=> 3-(6'-Methylthio)hexylmalic acid (R08641, EC 4.2.1.170). Catalysed by 3-isopropylmalate/(R)-2-methylmalate dehydratase large subunit: leuC.
- 2-(7'-Methylthio)heptylmalic acid <=> 3-(7'-Methylthio)heptylmalic acid (R08645, EC 4.2.1.170). Catalysed by 3-isopropylmalate/(R)-2-methylmalate dehydratase large subunit: leuC.

[Modules complete in this genome]
- Valine/isoleucine biosynthesis, pyruvate => valine / 2-oxobutanoate => isoleucine (M00019)
- Ornithine biosynthesis, glutamate => ornithine (M00028)
- Citrate cycle, first carbon oxidation, oxaloacetate => 2-oxoglutarate (M00010)
- Citrate cycle, second carbon oxidation, 2-oxoglutarate => oxaloacetate (M00011)
- Leucine biosynthesis, 2-oxoisovalerate => 2-oxoisocaproate (M00432)
- Pyruvate oxidation, pyruvate => acetyl-CoA (M00307)
